One subsystem of Andres (Talon-Jost/SynCom), a genome-scale metabolic model of an organism or community that the file does not name: 6 reactions and 3 genes.

- H2O + Adenosine → Adenine + D-Ribose in the cytosol. Adenosine ribohydrolase (EC 3.2.2.1), encoded by gnl_DSMZ_unitig_0_quiver_consensus_2249114_2250040.
- Adenine + PRPP → PPi + H+ + AMP in the cytosol. AMP:diphosphate phospho-D-ribosyltransferase (EC 2.4.2.7), encoded by gnl_DSMZ_unitig_0_quiver_consensus_2088265_2087720.
- H2O + Adenosine ⇌ Adenine + beta-D-Ribofuranose in the cytosol. Adenosine ribohydrolase (EC 3.2.2.1), encoded by gnl_DSMZ_unitig_0_quiver_consensus_2249114_2250040.
- PRPP + Guanine → PPi + H+ + GMP in the cytosol. GMP:diphosphate 5-phospho-alpha-D-ribosyltransferase (EC 2.4.2.22), encoded by gnl_DSMZ_unitig_0_quiver_consensus_2088265_2087720 or gnl_DSMZ_unitig_0_quiver_consensus_6844073_6844642.
- PRPP + 5-Amino-4-imidazolecarboxyamide → PPi + H+ + AICAR in the cytosol. 1-(5'-Phosphoribosyl)-5-amino-4-imidazolecarboxamide:pyrophosphate phosphoribosyltransferase (EC 2.4.2.7), encoded by gnl_DSMZ_unitig_0_quiver_consensus_2088265_2087720.
- PPi + H+ + AICAR ⇌ PRPP + C04051 in the cytosol. adenine phosphoribosyltransferase (EC 2.4.2.7), encoded by gnl_DSMZ_unitig_0_quiver_consensus_2088265_2087720.

Subsystem: adenine and adenosine salvage II